One subsystem of Path2Models BMID000000142738, a genome-scale metabolic model of Ruminococcus obeum A2-162: 2 reactions and 2 genes.
The model assigns no subsystems; reactions are grouped by the KEGG pathway of their KEGG reaction, so a group may be only a fragment of its pathway. Arrows are two-way because the pipeline did not curate directions.

reaction | equation | compartment | EC | gene rule | PMID
L-tyrosine:2-oxoglutarate aminotransferase | 2-oxoglutarate + L-tyrosine zwitterion <-> 3-(4-hydroxyphenyl)pyruvate + L-glutamate | intracellular | 2.6.1.1, 2.6.1.5, 2.6.1.57, 2.6.1.9 | CK5_15300 or CK5_16760 | -
L-Tyrosine:oxygen oxidoreductase (deaminating) | H(+) + H2O + dioxygen + L-tyrosine zwitterion <-> H(+) + NH4(+) + 3-(4-hydroxyphenyl)pyruvate + hydrogen peroxide | intracellular | 1.4.3.2 | CK5_15300 or CK5_16760 | -

Genes: CK5_15300, CK5_16760

Subsystem: Isoquinoline alkaloid biosynthesis